Phenylalanine metabolism in Leuconostoc mesenteroides
Subsystem of Leuconostoc_mesenteroides_subsp_cremoris_ATCC_19254 (opencobra/cobratoolbox), a genome-scale metabolic model of Leuconostoc mesenteroides. It holds 10 reactions and 11 genes.

1. 3-deoxy-D-arabino-heptulosonate 7-phosphate synthetase, EC 2.5.1.54
   D-Erythrose 4-phosphate + H2O + Phosphoenolpyruvate -> 2-Dehydro-3-deoxy-D-arabino-heptonate 7-phosphate + phosphate  (cytosol)
   Genes: 586220.3.peg.510

2. 3-dehydroquinate synthase, EC 4.2.3.4
   2-Dehydro-3-deoxy-D-arabino-heptonate 7-phosphate -> 3-Dehydroquinate + phosphate  (cytosol)
   Genes: 586220.3.peg.509

3. 3-dehydroquinate dehydratase, irreversible, EC 4.2.1.10
   3-Dehydroquinate -> 3-Dehydroshikimate + H2O  (cytosol)
   Genes: 586220.3.peg.503

4. shikimate dehydrogenase, EC 1.1.1.25, 1.1.1.282
   3-Dehydroshikimate + H+ + NADPH <-> NADP+ + Shikimate  (cytosol)
   Genes: 586220.3.peg.511

5. shikimate kinase, EC 2.7.1.71
   ATP + Shikimate -> ADP + H+ + Shikimate 5-phosphate  (cytosol)
   Genes: 586220.3.peg.505

6. 3-phosphoshikimate 1-carboxyvinyltransferase, EC 2.5.1.19
   Phosphoenolpyruvate + Shikimate 5-phosphate <-> 5-O-(1-Carboxyvinyl)-3-phosphoshikimate + phosphate  (cytosol)
   Genes: 586220.3.peg.507

7. chorismate synthase, EC 4.2.3.5
   5-O-(1-Carboxyvinyl)-3-phosphoshikimate -> chorismate + phosphate  (cytosol)
   Genes: 586220.3.peg.508

8. chorismate mutase, EC 5.4.99.5
   chorismate -> Prephenate  (cytosol)

9. L-arogenate:2-oxoglutarate aminotransferase
   L-Arogenate + Oxaloacetate <-> L-aspartate(1-) + Prephenate  (cytosol)
   Genes: 586220.3.peg.1189 or 586220.3.peg.197 or 586220.3.peg.221 or 586220.3.peg.369

10. Phenylalanine Transaminase, EC 2.6.1.1, 2.6.1.5, 2.6.1.57
   2-Oxoglutarate + L-phenylalanine <-> L-glutamate(1-) + keto-phenylpyruvate  (cytosol)
   Genes: 586220.3.peg.369